AGORA2 Clostridium botulinum E1 str BoNT E Beluga: Tryptophan metabolism
Organism: Clostridium botulinum E1 str BoNT E Beluga
7 reactions and 5 genes.

1. Acetyl Coenzyme A C-Acetyltransferase (ACACT1r), EC 2.3.1.9
   2 Acetyl-CoA <-> Acetoacetyl-CoA + Coenzyme A  (cytosol)
   Genes: g.2143.peg.2321

2. Aldehyde Dehydrogenase (Indole-3-Acetaldehyde, NAD) (ALDD20x), EC 1.2.1.3
   Water + indol-3-ylacetaldehyde + Nicotinamide adenine dinucleotide -> 2 proton + indole-3-acetate + Nicotinamide adenine dinucleotide - reduced  (cytosol)

3. phosphoribosylanthranilate isomerase (PRAI), EC 5.3.1.24
   N-(5-Phospho-D-ribosyl)anthranilate <-> 1-(2-Carboxyphenylamino)-1-deoxy-D-ribulose 5-phosphate  (cytosol)
   Genes: 536233.3.571_6.peg

4. tryptophan synthase (indoleglycerol phosphate) (TRPS1), EC 4.2.1.20
   C-(3-Indolyl)-glycerol 3-phosphate + L-serine -> Glyceraldehyde 3-phosphate + Water + L-tryptophan  (cytosol)
   Genes: 536233.3.3680_10.peg

5. tryptophan transaminase (TRPTA), EC 2.6.1.27
   2-Oxoglutarate + L-tryptophan <-> L-glutamate + Indolepyruvate  (cytosol)
   Genes: 536233.3.peg.706

6. tryptophan synthase (indoleglycerol phosphate) (TRPS3), EC 4.1.2.8, 4.2.1.20
   C-(3-Indolyl)-glycerol 3-phosphate -> Glyceraldehyde 3-phosphate + Indole  (cytosol)
   Genes: 536233.3.peg.3680

7. tryptophan synthase (indole) (TRPS2), EC 4.2.1.122, 4.2.1.20
   Indole + L-serine -> Water + L-tryptophan  (cytosol)
   Genes: 536233.3.peg.3680